One subsystem of Recon2.2_FBC_trimmed_final (PhysiCelldFBA/dfba_sbml_models), a genome-scale metabolic model of an organism or community that the file does not name: 45 reactions and 20 genes.
The model file names no subsystems; reactions are grouped by the subsystem or pathway that their identifiers have in BiGG, VMH, KEGG or MetaCyc, so a group may be only a fragment of its pathway.

1. folylpolyglutamate synthetase, mitochondrial
   ATP(4-) + 4 L-glutamate(1-) + (6S)-5,6,7,8-tetrahydrofolate(2-) -> pentaglutamyl folate (THF) + ADP(3-) + 3 H2O + H+ + phosphate  (mitochondrion)
   Genes: HGNC_3824

2. folylpolyglutamate synthetase, mitochondrial
   pentaglutamyl folate (THF) + ATP(4-) + L-glutamate(1-) -> hexaglutamyl folate (THF) + ADP(3-) + H+ + phosphate  (mitochondrion)
   Genes: HGNC_3824

3. folylpolyglutamate synthetase, mitochondrial
   hexaglutamyl folate (THF) + ATP(4-) + L-glutamate(1-) -> heptaglutamyl folate (THF) + ADP(3-) + H+ + phosphate  (mitochondrion)
   Genes: HGNC_3824

4. formimidoyltransferase cyclodeaminase, EC 4.3.1.4
   5-formimidoyltetrahydrofolate(2-) + 2 H+ -> (6R)-5,10-methenyltetrahydrofolate + ammonium  (cytoplasm)
   Genes: HGNC_3974

5. methenyltetrahydrofolate cyclohydrolase, EC 1.5.1.15, 3.5.4.9
   H2O + (6R)-5,10-methenyltetrahydrofolate <-> 10-formyltetrahydrofolate(2-) + H+  (cytoplasm)
   Genes: HGNC_7432

6. folylpolyglutamate synthetase (10fthf)
   10-formyltetrahydrofolate(2-) + ATP(4-) + 4 L-glutamate(1-) -> 10-formyltetrahydrofolate-[Glu](5) + ADP(3-) + 3 H2O + H+ + phosphate  (cytoplasm)
   Genes: HGNC_3824

7. folylpolyglutamate synthetase (10fthf)
   10-formyltetrahydrofolate-[Glu](5) + ATP(4-) + L-glutamate(1-) -> 10-formyltetrahydrofolate-[Glu](6) + ADP(3-) + H+ + phosphate  (cytoplasm)
   Genes: HGNC_3824

8. folylpolyglutamate synthetase (10fthf)
   10-formyltetrahydrofolate-[Glu](6) + ATP(4-) + L-glutamate(1-) -> 10-formyltetrahydrofolate-[Glu](7) + ADP(3-) + H+ + phosphate  (cytoplasm)
   Genes: HGNC_3824

9. formyltetrahydrofolate dehydrogenase, EC 1.5.1.6
   10-formyltetrahydrofolate(2-) + H2O + NADP(3-) -> CO2 + H+ + NADPH(4-) + (6S)-5,6,7,8-tetrahydrofolate(2-)  (cytoplasm)
   Genes: HGNC_26777 or HGNC_3978

10. folate reductase, EC 1.5.1.3
   folic acid + NADPH(4-) -> dihydrofolate(2-) + NADP(3-)  (cytoplasm)
   Genes: HGNC_2861

11. folylpolyglutamate synthetase (DHF)
   ATP(4-) + dihydrofolate(2-) + 4 L-glutamate(1-) -> pentaglutamyl folate (DHF) + ADP(3-) + 3 H2O + H+ + phosphate  (cytoplasm)
   Genes: HGNC_3824

12. folylpolyglutamate  synthetase (DHF)
   pentaglutamyl folate (DHF) + ATP(4-) + L-glutamate(1-) -> hexaglutamyl folate (DHF) + ADP(3-) + H+ + phosphate  (cytoplasm)
   Genes: HGNC_3824

13. folylpolyglutamate synthetase (DHF)
   hexaglutamyl folate (DHF) + ATP(4-) + L-glutamate(1-) -> heptaglutamyl folate (DHF) + ADP(3-) + H+ + phosphate  (cytoplasm)
   Genes: HGNC_3824

14. 5,6,7,8-Tetrahydrofolate:NAD+ oxidoreductase One carbon pool by folate EC:1.5.1.3
   dihydrofolate(2-) + H+ + NADH(2-) -> NAD(1-) + (6S)-5,6,7,8-tetrahydrofolate(2-)  (cytoplasm)
   Genes: HGNC_2861

15. Glycolaldehyde dehydrogenase, EC 1.2.1.21
   glycolaldehyde + H2O + NAD(1-) -> glycolate + 2 H+ + NADH(2-)  (cytoplasm)
   Genes: HGNC_15472 or HGNC_402 or HGNC_403 or HGNC_405 or HGNC_409 or HGNC_410 or HGNC_411 or HGNC_412 or HGNC_877

16. methylenetetrahydrofolate dehydrogenase (NAD), EC 1.5.1.15
   (6R)-5,10-methylenetetrahydrofolate(2-) + NAD(1-) <-> (6R)-5,10-methenyltetrahydrofolate + NADH(2-)  (cytoplasm)
   Genes: HGNC_31865 or HGNC_7434

17. methylenetetrahydrofolate dehydrogenase (NADP), EC 1.5.1.5
   (6R)-5,10-methylenetetrahydrofolate(2-) + NADP(3-) <-> (6R)-5,10-methenyltetrahydrofolate + NADPH(4-)  (cytoplasm)
   Genes: HGNC_7432 or HGNC_7436

18. 5,10-methylenetetrahydrofolatereductase (NADPH), EC 1.5.1.20
   2 H+ + (6R)-5,10-methylenetetrahydrofolate(2-) + NADPH(4-) -> 5-methyltetrahydrofolate(2-) + NADP(3-)  (cytoplasm)
   Genes: HGNC_7436

19. 5-methyltetrahydrofolate:NAD+ oxidoreductase One carbon pool by folate / Methane metabolism EC:1.5.1.20
   5-methyltetrahydrofolate(2-) + NAD(1-) <-> 2 H+ + (6R)-5,10-methylenetetrahydrofolate(2-) + NADH(2-)  (cytoplasm)
   Genes: HGNC_7436

20. Dihydrofolate:NAD+ oxidoreductase Folate biosynthesis EC:1.5.1.3
   dihydrofolate(2-) + NAD(1-) <-> folic acid + NADH(2-)  (cytoplasm)
   Genes: HGNC_2861

21. folylpolyglutamate synthetase
   ATP(4-) + 4 L-glutamate(1-) + (6S)-5,6,7,8-tetrahydrofolate(2-) -> pentaglutamyl folate (THF) + ADP(3-) + 3 H2O + H+ + phosphate  (cytoplasm)
   Genes: HGNC_3824

22. folylpolyglutamate synthetase
   pentaglutamyl folate (THF) + ATP(4-) + L-glutamate(1-) -> hexaglutamyl folate (THF) + ADP(3-) + H+ + phosphate  (cytoplasm)
   Genes: HGNC_3824

23. folylpolyglutamate synthetase
   hexaglutamyl folate (THF) + ATP(4-) + L-glutamate(1-) -> heptaglutamyl folate (THF) + ADP(3-) + H+ + phosphate  (cytoplasm)
   Genes: HGNC_3824

24. Formate-tetrahydrofolate ligase
   ATP(4-) + formate + (6S)-5,6,7,8-tetrahydrofolate(2-) -> 10-formyltetrahydrofolate(2-) + ADP(3-) + phosphate  (cytoplasm)
   Genes: HGNC_7432

25. folylpolyglutamyl synthetase  EC:6.3.2.17
   6 ATP(4-) + 6 L-glutamate(1-) + 6 H2O + (6S)-5,6,7,8-tetrahydrofolate(2-) -> THF-hexaglutamate + 6 ADP(3-) + 6 H+ + 6 phosphate  (cytoplasm)
   Genes: HGNC_3824

26. gamma-glutamyl hydrolase  EC:3.4.19.9
   THF-hexaglutamate -> 6 L-glutamate(1-) + (6S)-5,6,7,8-tetrahydrofolate(2-)  (cytoplasm)
   Genes: HGNC_4248

27. Gamma-glutamyl hydrolase (10FTHF7GLU), lysosomal
   10-formyltetrahydrofolate-[Glu](7) + H2O -> 10-formyltetrahydrofolate-[Glu](6) + L-glutamate(1-)  (lysosome)
   Genes: HGNC_4248

28. Gamma-glutamyl hydrolase (10FTHF6GLU), lysosomal
   10-formyltetrahydrofolate-[Glu](6) + H2O -> 10-formyltetrahydrofolate-[Glu](5) + L-glutamate(1-)  (lysosome)
   Genes: HGNC_4248

29. Gamma-glutamyl hydrolase (10FTHF5GLU), lysosomal
   10-formyltetrahydrofolate-[Glu](5) + 4 H2O -> 10-formyltetrahydrofolate(2-) + 4 L-glutamate(1-)  (lysosome)
   Genes: HGNC_4248

30. Gamma-glutamyl hydrolase (7DHF), lysosomal
   heptaglutamyl folate (DHF) + H2O -> hexaglutamyl folate (DHF) + L-glutamate(1-)  (lysosome)
   Genes: HGNC_4248

31. Gamma-glutamyl hydrolase (6DHF), lysosomal
   hexaglutamyl folate (DHF) + H2O -> pentaglutamyl folate (DHF) + L-glutamate(1-)  (lysosome)
   Genes: HGNC_4248

32. Gamma-glutamyl hydrolase (5DHF), lysosomal
   pentaglutamyl folate (DHF) + 4 H2O -> dihydrofolate(2-) + 4 L-glutamate(1-)  (lysosome)
   Genes: HGNC_4248

33. Gamma-glutamyl hydrolase (7THF), lysosomal
   heptaglutamyl folate (THF) + H2O -> hexaglutamyl folate (THF) + L-glutamate(1-)  (lysosome)
   Genes: HGNC_4248

34. Gamma-glutamyl hydrolase (6THF), lysosomal
   hexaglutamyl folate (THF) + H2O -> pentaglutamyl folate (THF) + L-glutamate(1-)  (lysosome)
   Genes: HGNC_4248

35. Gamma-glutamyl hydrolase (5THF), lysosomal
   pentaglutamyl folate (THF) + 4 H2O -> 4 L-glutamate(1-) + (6S)-5,6,7,8-tetrahydrofolate(2-)  (lysosome)
   Genes: HGNC_4248

36. methylenetetrahydrofolate dehydrogenase (NAD), mitochondrial, EC 1.5.1.15
   (6R)-5,10-methylenetetrahydrofolate(2-) + NAD(1-) <-> (6R)-5,10-methenyltetrahydrofolate + NADH(2-)  (mitochondrion)
   Genes: HGNC_7434

37. methenyltetrahydrifikate cyclohydrolase, mitochondrial, EC 1.5.1.15, 3.5.4.9
   H2O + (6R)-5,10-methenyltetrahydrofolate <-> 10-formyltetrahydrofolate(2-) + H+  (mitochondrion)
   Genes: HGNC_21055 or HGNC_7434

38. folylpolyglutamate synthetase (10fthf), mitochondrial
   10-formyltetrahydrofolate(2-) + ATP(4-) + 4 L-glutamate(1-) -> 10-formyltetrahydrofolate-[Glu](5) + ADP(3-) + 3 H2O + H+ + phosphate  (mitochondrion)
   Genes: HGNC_3824

39. folylpolyglutamate synthetase (10fthf), mitochondrial
   10-formyltetrahydrofolate-[Glu](5) + ATP(4-) + L-glutamate(1-) -> 10-formyltetrahydrofolate-[Glu](6) + ADP(3-) + H+ + phosphate  (mitochondrion)
   Genes: HGNC_3824

40. folylpolyglutamate synthetase (10fthf), mitochondrial
   10-formyltetrahydrofolate-[Glu](6) + ATP(4-) + L-glutamate(1-) -> 10-formyltetrahydrofolate-[Glu](7) + ADP(3-) + H+ + phosphate  (mitochondrion)
   Genes: HGNC_3824

41. methylenetetrahydrofolate dehydrogenase (NADP), mitochondrial, EC 1.5.1.5
   (6R)-5,10-methylenetetrahydrofolate(2-) + NADP(3-) <-> (6R)-5,10-methenyltetrahydrofolate + NADPH(4-)  (mitochondrion)
   Genes: HGNC_21055 or HGNC_7432 or HGNC_7434

42. Dihydrofolate:NADP+ oxidoreductase One carbon pool by folate / Folate biosynthesis EC:1.5.1.3
   folic acid + NADPH(4-) -> dihydrofolate(2-) + NADP(3-)  (mitochondrion)

43. folylpolyglutamate synthetase (DHF), mitochondrial
   ATP(4-) + dihydrofolate(2-) + 4 L-glutamate(1-) -> pentaglutamyl folate (DHF) + ADP(3-) + 3 H2O + H+ + phosphate  (mitochondrion)
   Genes: HGNC_3824

44. folylpolyglutamate  synthetase (DHF), mitochondrial
   pentaglutamyl folate (DHF) + ATP(4-) + L-glutamate(1-) -> hexaglutamyl folate (DHF) + ADP(3-) + H+ + phosphate  (mitochondrion)
   Genes: HGNC_3824

45. folylpolyglutamate synthetase (DHF), mitochondrial
   hexaglutamyl folate (DHF) + ATP(4-) + L-glutamate(1-) -> heptaglutamyl folate (DHF) + ADP(3-) + H+ + phosphate  (mitochondrion)
   Genes: HGNC_3824

Subsystem: Folate Metabolism